phosphopantothenate biosynthesis I in an organism or community that the file does not name
Subsystem of filtered-Reactions.tbl (DriesClose/Validation-PaRMMoSaHN), a genome-scale metabolic model of an organism or community that the file does not name. It holds 4 reactions and 2 genes.

1. (R)-Pantoate:NADP+ 2-oxidoreductase (rxn01790_c0), EC 1.1.1.169
   NADP + Pantoate ⇌ H+ + NADPH + 2-Dehydropantoate  (cytosol)
   Genes: MAHDIM_07535

2. ATP:pantothenate 4'-phosphotransferase (rxn02128_c0), EC 2.7.1.33
   ATP + Pantetheine → H+ + ADP + Phosphopantetheine  (cytosol)
   Genes: MAHDIM_07860

3. ATP:pantothenate 4'-phosphotransferase (rxn03047_c0), EC 2.7.1.33
   ATP + N-Pantothenoylcysteine → H+ + ADP + (R)-4'-Phosphopantothenoyl-L-cysteine  (cytosol)
   Genes: MAHDIM_07860

4. ATP:pantothenate 4'-phosphotransferase (rxn12510_c0), EC 2.7.1.33
   ATP + PAN → H+ + ADP + 4-phosphopantothenate  (cytosol)
   Genes: MAHDIM_07860

Genes: MAHDIM_07535, MAHDIM_07860